Lbplantarum_w_media (Doeme/ISB18): Glycolysis / Gluconeogenesis
Organism: Lactiplantibacillus plantarum WCFS1
18 reactions and 35 genes.
The model file names no subsystems; reactions are grouped by the subsystem or pathway that their identifiers have in BiGG, VMH, KEGG or MetaCyc, so a group may be only a fragment of its pathway.

1. aldehyde dehydrogenase D glyceraldehyde NAD
   D-Glyceraldehyde + H2O + NAD+ -> (R)-Glycerate + 2 H+ + NADH  (cytosol)
   Genes: lp_0047

2. L lactate dehydrogenase, EC 1.1.1.27
   L-Lactate [cytosol] + NAD+ [cytosol] <-> H+ [cytosol] + NADH [cytosol] + pyruvate [[]
   Genes: lp_1101 or lp_0537

3. pyruvate dehydrogenase, EC 1.2.1, 1.2.1.51, 1.2.4.1
   CoA [cytosol] + NAD+ [cytosol] + pyruvate [[] -> Acetyl-CoA [cytosol] + CO2 [cytosol] + NADH [cytosol]
   Genes: (lp_2153 and lp_2154) and lp_2152 and lp_2151

4. phosphoenolpyruvate synthase, EC 2.7.9.2
   ATP(4-) [cytosol] + H2O [cytosol] + pyruvate [[] -> AMP [cytosol] + 2 H+ [cytosol] + Phosphoenolpyruvate [cytosol] + phosphate [cytosol]
   Genes: lp_1912

5. enolase, EC 4.2.1.11
   D-Glycerate 2-phosphate <-> H2O + Phosphoenolpyruvate  (cytosol)
   Genes: lp_0792 or lp_1920

6. pyruvate kinase, EC 2.7.1.40
   ADP [cytosol] + H+ [cytosol] + Phosphoenolpyruvate [cytosol] -> ATP(4-) [cytosol] + pyruvate [[]
   Genes: lp_1897

7. glucose 1 phosphate adenylyltransferase, EC 2.7.7.27
   ATP(4-) + D-Glucose 1-phosphate + H+ -> ADPglucose + Diphosphate  (cytosol)
   Genes: lp_0021 and lp_0022

8. glycogen synthase ADPGlc, EC 2.4.1.21
   ADPglucose -> ADP + Glycogen + H+  (cytosol)
   Genes: lp_0023 and lp_0020

9. glycogen phosphorylase
   Glycogen + phosphate -> D-Glucose 1-phosphate  (cytosol)
   Genes: lp_0025 and lp_0024

10. hexokinase D glucoseATP, EC 2.7.1.1, 2.7.1.2
   ATP(4-) + D-Glucose -> ADP + D-Glucose 6-phosphate + H+  (cytosol)
   Genes: lp_1573

11. glucose 6 phosphate isomerase, EC 5.3.1.9
   D-Glucose 6-phosphate <-> D-Fructose 6-phosphate  (cytosol)
   Genes: lp_2502

12. fructose 6 phosphate aldolase, EC 4.1.2
   D-Fructose 6-phosphate <-> Dihydroxyacetone + Glyceraldehyde 3-phosphate  (cytosol)
   Genes: lp_2600 or lp_3617

13. fructose bisphosphate aldolase, EC 4.1.2.13
   D-Fructose 1,6-bisphosphate <-> Dihydroxyacetone phosphate + Glyceraldehyde 3-phosphate  (cytosol)
   Genes: lp_0330

14. triose phosphate isomerase, EC 5.3.1.1
   Dihydroxyacetone phosphate <-> Glyceraldehyde 3-phosphate  (cytosol)
   Genes: lp_0791

15. glyceraldehyde 3 phosphate dehydrogenase NAD, EC 1.2.1.12, 1.2.1.59
   Glyceraldehyde 3-phosphate + NAD+ + phosphate <-> 3-Phospho-D-glyceroyl phosphate + H+ + NADH  (cytosol)
   Genes: lp_0789

16. phosphoglycerate kinase, EC 2.7.2.3
   3-Phospho-D-glyceroyl phosphate + ADP <-> 3-Phospho-D-glycerate + ATP(4-)  (cytosol)
   Genes: lp_0790

17. phosphoglycerate mutase, EC 5.4.2.1, 5.4.2.11, 5.4.2.12
   3-Phospho-D-glycerate <-> D-Glycerate 2-phosphate  (cytosol)
   Genes: lp_0205 or lp_0900 or lp_0901 or lp_1785 or lp_2170 or lp_2785 or lp_2868 or lp_3170 or lp_0597

18. phosphofructokinase, EC 2.7.1.11
   ATP(4-) + D-Fructose 6-phosphate -> ADP + D-Fructose 1,6-bisphosphate + H+  (cytosol)
   Genes: lp_1898